A KEGG organism pathway
Organism: Xanthomonas theicola (Prokaryotes > Bacteria > other Gammaproteobacteria > Xanthomonas)
Derived from the reference map by orthology, which does not show that the pathway is active here.
Only part of this genome's gene assignments is listed here.

Reaction sequence 1
1) D-Fructose 6-phosphate => D-Glucosamine 6-phosphate. L-Glutamine + D-Fructose 6-phosphate <=> L-Glutamate + D-Glucosamine 6-phosphate (R00768, EC 2.6.1.16). Catalysed by glutamine---fructose-6-phosphate transaminase (isomerizing): glmS (G4Q83_02840), G4Q83_19290.
2) D-Glucosamine 6-phosphate => alpha-D-Glucosamine 1-phosphate. alpha-D-Glucosamine 1-phosphate <=> D-Glucosamine 6-phosphate (R02060, EC 5.4.2.10). Catalysed by phosphoglucosamine mutase: glmM (G4Q83_02075).
3) alpha-D-Glucosamine 1-phosphate => N-Acetyl-alpha-D-glucosamine 1-phosphate. Acetyl-CoA + alpha-D-Glucosamine 1-phosphate <=> CoA + N-Acetyl-alpha-D-glucosamine 1-phosphate (R05332, EC 2.3.1.157). Catalysed by bifunctional UDP-N-acetylglucosamine pyrophosphorylase / glucosamine-1-phosphate N-acetyltransferase: glmU (G4Q83_02765).
4) N-Acetyl-alpha-D-glucosamine 1-phosphate => UDP-N-acetyl-alpha-D-glucosamine. UTP + N-Acetyl-alpha-D-glucosamine 1-phosphate <=> Diphosphate + UDP-N-acetyl-alpha-D-glucosamine (R00416, EC 2.7.7.23). Catalysed by bifunctional UDP-N-acetylglucosamine pyrophosphorylase / glucosamine-1-phosphate N-acetyltransferase: glmU.
5) UDP-N-acetyl-alpha-D-glucosamine => UDP-N-acetyl-3-(1-carboxyvinyl)-D-glucosamine. Phosphoenolpyruvate + UDP-N-acetyl-alpha-D-glucosamine <=> UDP-N-acetyl-3-(1-carboxyvinyl)-D-glucosamine + Orthophosphate (R00660, EC 2.5.1.7). Catalysed by UDP-N-acetylglucosamine 1-carboxyvinyltransferase: murA (G4Q83_05770).
6) UDP-N-acetyl-3-(1-carboxyvinyl)-D-glucosamine => UDP-N-acetylmuramate. UDP-N-acetylmuramate + NAD+ <=> UDP-N-acetyl-3-(1-carboxyvinyl)-D-glucosamine + NADH + H+ (R03191, EC 1.3.1.98). Catalysed by UDP-N-acetylmuramate dehydrogenase: murB (G4Q83_09640). Alternatively: UDP-N-acetylmuramate + NADP+ <=> UDP-N-acetyl-3-(1-carboxyvinyl)-D-glucosamine + NADPH + H+ (R03192, EC 1.3.1.98). Catalysed by UDP-N-acetylmuramate dehydrogenase: murB.

Reaction sequence 2
1) D-Ribulose 5-phosphate => D-Arabinose 5-phosphate. D-Arabinose 5-phosphate <=> D-Ribulose 5-phosphate (R01530, EC 5.3.1.13). Catalysed by arabinose-5-phosphate isomerase: G4Q83_05760.
2) D-Arabinose 5-phosphate => 3-Deoxy-D-manno-octulosonate 8-phosphate. 3-Deoxy-D-manno-octulosonate 8-phosphate + Orthophosphate <=> Phosphoenolpyruvate + D-Arabinose 5-phosphate + H2O (R03254, EC 2.5.1.55). Catalysed by 2-dehydro-3-deoxyphosphooctonate aldolase (KDO 8-P synthase): kdsA (G4Q83_11705).
3) 3-Deoxy-D-manno-octulosonate 8-phosphate => 3-Deoxy-D-manno-octulosonate. 3-Deoxy-D-manno-octulosonate 8-phosphate + H2O <=> 3-Deoxy-D-manno-octulosonate + Orthophosphate (R03350, EC 3.1.3.45). Catalysed by 3-deoxy-D-manno-octulosonate 8-phosphate phosphatase (KDO 8-P phosphatase): G4Q83_05755.
4) 3-Deoxy-D-manno-octulosonate => CMP-3-deoxy-D-manno-octulosonate. CTP + 3-Deoxy-D-manno-octulosonate <=> Diphosphate + CMP-3-deoxy-D-manno-octulosonate (R03351, EC 2.7.7.38). Catalysed by 3-deoxy-manno-octulosonate cytidylyltransferase (CMP-KDO synthetase): kdsB (G4Q83_12800).

Reaction sequence 3
1) D-Glucose 1-phosphate => dTDP-glucose. dTTP + D-Glucose 1-phosphate <=> Diphosphate + dTDP-glucose (R02328, EC 2.7.7.24). Catalysed by glucose-1-phosphate thymidylyltransferase: rfbA (G4Q83_09050).
2) dTDP-glucose => dTDP-4-oxo-6-deoxy-D-glucose. dTDP-glucose <=> dTDP-4-oxo-6-deoxy-D-glucose + H2O (R06513, EC 4.2.1.46). Catalysed by dTDP-glucose 4,6-dehydratase: rfbB (G4Q83_09055).
3) dTDP-4-oxo-6-deoxy-D-glucose <=> dTDP-4-dehydro-beta-L-rhamnose (R06514, EC 5.1.3.13). Catalysed by dTDP-4-dehydrorhamnose 3,5-epimerase: rfbC (G4Q83_09045).
4) dTDP-4-dehydro-beta-L-rhamnose => dTDP-L-rhamnose. dTDP-L-rhamnose + NADP+ <=> dTDP-4-dehydro-beta-L-rhamnose + NADPH + H+ (R02777, EC 1.1.1.133). Catalysed by dTDP-4-dehydrorhamnose reductase: rfbD (G4Q83_09040).

Reaction sequence 4
1) 1,6-Anhydro-N-acetyl-beta-muramate => N-Acetylmuramic acid 6-phosphate. ATP + 1,6-Anhydro-N-acetyl-beta-muramate + H2O <=> ADP + N-Acetylmuramic acid 6-phosphate (R12755, EC 2.7.1.170). Catalysed by anhydro-N-acetylmuramic acid kinase: G4Q83_20980.
2) N-Acetylmuramic acid 6-phosphate => N-Acetylmuramate. N-Acetylmuramic acid 6-phosphate + H2O <=> N-Acetylmuramate + Orthophosphate (R11785, EC 3.1.3.105). Catalysed by N-acetyl-D-muramate 6-phosphate phosphatase: G4Q83_12450.
3) N-Acetylmuramate => N-Acetylmuramic acid alpha-1-phosphate. N-Acetylmuramate + ATP <=> N-Acetylmuramic acid alpha-1-phosphate + ADP (R11024, EC 2.7.1.221). Catalysed by N-acetylmuramate 1-kinase: G4Q83_05830.
4) N-Acetylmuramic acid alpha-1-phosphate => UDP-N-acetylmuramate. N-Acetylmuramic acid alpha-1-phosphate + UTP <=> UDP-N-acetylmuramate + Diphosphate (R11025, EC 2.7.7.99). Catalysed by N-acetyl-alpha-D-muramate 1-phosphate uridylyltransferase: G4Q83_05825.

Reaction sequence 5
1) alpha-D-Glucose => alpha-D-Glucose 6-phosphate. ATP + alpha-D-Glucose <=> ADP + alpha-D-Glucose 6-phosphate (R01786, EC 2.7.1.2). Catalysed by glucokinase: G4Q83_03385, G4Q83_12895.
2) alpha-D-Glucose 6-phosphate => D-Glucose 1-phosphate. D-Glucose 1-phosphate <=> alpha-D-Glucose 6-phosphate (R00959, EC 5.4.2.2). Catalysed by phosphomannomutase / phosphoglucomutase: G4Q83_14390, G4Q83_20705.
3) D-Glucose 1-phosphate => UDP-glucose. UTP + D-Glucose 1-phosphate <=> Diphosphate + UDP-glucose (R00289, EC 2.7.7.9). Catalysed by UTP--glucose-1-phosphate uridylyltransferase: galU (G4Q83_08225).

Reaction sequence 6
1) D-Fructose 6-phosphate <=> D-Mannose 6-phosphate. D-Mannose 6-phosphate <=> D-Fructose 6-phosphate (R00772, EC 5.3.1.8). Catalysed by mannose-1-phosphate guanylyltransferase / mannose-6-phosphate isomerase: G4Q83_14385.
2) D-Mannose 6-phosphate <=> D-Mannose 1-phosphate (R01818, EC 5.4.2.8). Catalysed by phosphomannomutase / phosphoglucomutase: G4Q83_14390, G4Q83_20705.
3) D-Mannose 1-phosphate => GDP-mannose. GTP + D-Mannose 1-phosphate <=> Diphosphate + GDP-mannose (R00885, EC 2.7.7.13). Catalysed by mannose-1-phosphate guanylyltransferase / mannose-6-phosphate isomerase: G4Q83_14385.

Reaction sequence 7
1) UDP-glucose => UDP-glucuronate. UDP-glucose + H2O + 2 NAD+ <=> UDP-glucuronate + 2 NADH + 2 H+ (R00286, EC 1.1.1.22). Catalysed by UDPglucose 6-dehydrogenase: G4Q83_10430.
2) UDP-glucuronate <=> UDP-D-galacturonate (R01385, EC 5.1.3.6). Catalysed by UDP-glucuronate 4-epimerase: G4Q83_16415.

Reaction sequence 8 (genes listed for only part of it)
1) UDP-N-acetyl-alpha-D-glucosamine => UDP-N-acetyl-2-amino-2-deoxy-D-glucuronate. UDP-N-acetyl-alpha-D-glucosamine + 2 NAD+ + H2O <=> UDP-N-acetyl-2-amino-2-deoxy-D-glucuronate + 2 NADH + 2 H+ (R00421, EC 1.1.1.136). Catalysed by UDP-N-acetyl-D-glucosamine/UDP-N-acetyl-D-galactosamine dehydrogenase: G4Q83_05160.
2) UDP-N-acetyl-2-amino-2-deoxy-D-glucuronate <=> UDP-N-acetyl-D-galactosaminuronic acid. Reaction R08706.
3) From the substrate of step 1: UDP-N-acetyl-alpha-D-glucosamine <=> UDP-N-acetyl-D-galactosamine. Reaction R00418.
4) UDP-N-acetyl-D-galactosamine => UDP-N-acetyl-D-galactosaminuronic acid. UDP-N-acetyl-D-galactosamine + 2 NAD+ + H2O <=> UDP-N-acetyl-D-galactosaminuronic acid + 2 NADH + 2 H+ (R06894, EC 1.1.1.-). Catalysed by UDP-N-acetyl-D-glucosamine/UDP-N-acetyl-D-galactosamine dehydrogenase: G4Q83_05160.

Further reactions
- GDP-4-dehydro-6-deoxy-D-mannose => GDP-4-amino-4,6-dideoxy-alpha-D-mannose. GDP-4-amino-4,6-dideoxy-alpha-D-mannose + 2-Oxoglutarate <=> GDP-4-dehydro-6-deoxy-D-mannose + L-Glutamate (R10460, EC 2.6.1.102). Catalysed by perosamine synthetase: G4Q83_05070.
- UDP-N-acetyl-alpha-D-glucosamine <=> UDP-N-acetyl-D-mannosamine (R00420, EC 5.1.3.14). Catalysed by UDP-N-acetylglucosamine 2-epimerase (non-hydrolysing): wecB (G4Q83_17275).
- UDP-glucose <=> UDP-alpha-D-galactose (R00291, EC 5.1.3.2). Catalysed by UDP-glucose 4-epimerase: G4Q83_10405.
- alpha-D-Glucose 6-phosphate <=> D-Fructose 6-phosphate (R13199, EC 5.3.1.9). Catalysed by glucose-6-phosphate isomerase: pgi (G4Q83_08025).
- N-Acetyl-D-glucosamine => N-Acetyl-alpha-D-glucosamine 1-phosphate. N-Acetyl-D-glucosamine + ATP <=> N-Acetyl-alpha-D-glucosamine 1-phosphate + ADP (R08968, EC 2.7.1.162, 2.7.1.-). Catalysed by N-acetylmuramate 1-kinase: G4Q83_05830.
- D-Fructose => D-Fructose 6-phosphate. ATP + D-Fructose <=> ADP + D-Fructose 6-phosphate (R00760, EC 2.7.1.4). Catalysed by fructokinase: G4Q83_21445.

Name of this pathway: Biosynthesis of nucleotide sugars - Xanthomonas theicola
KEGG pathway xth01250
Class: Pathway map

Modules complete in this genome
- CMP-KDO biosynthesis, ribulose-5P => CMP-KDO (M00063)
- UDP-Glc biosynthesis, Glc => UDP-Glc (M00549)
- dTDP-L-Rha biosynthesis, Glc-1P => dTDP-L-Rha (M00793)
- UDP-GlcNAc biosynthesis, prokaryotes, Fru-6P => UDP-GlcNAc (M00909)
- UDP-MurNAc biosynthesis, Fru-6P => UDP-MurNAc (M00995)
- UDP-GlcA/GalA biosynthesis, UDP-Glc => UDP-GlcA => UDP-GalA (M00999)
- UDP-MurNAc biosynthesis, anhMurNAc => UDP-MurNAc (M00996)
- GDP-Man biosynthesis, Fru-6P => GDP-Man (M01000)
